# Pentose phosphate pathway - Neisseria meningitidis alpha14 (cnl strain)
KEGG pathway nmi00030
Organism: Neisseria meningitidis alpha14 (cnl strain) (Prokaryotes > Bacteria > Betaproteobacteria > Neisseria)
The steps and any description are KEGG's general ones. This genome's genes are matched to them by orthology.
Class: Metabolism > Carbohydrate metabolism

[Pentose phosphate pathway (Pentose phosphate cycle) (module M00004, complete in this genome)]
1) beta-D-Glucose 6-phosphate => D-Glucono-1,5-lactone 6-phosphate. beta-D-Glucose 6-phosphate + NADP+ <=> D-Glucono-1,5-lactone 6-phosphate + NADPH + H+ (R02736, EC 1.1.1.363, 1.1.1.49). Catalysed by glucose-6-phosphate 1-dehydrogenase: zwf (NMO_1234). Alternatively: beta-D-Glucose 6-phosphate + NAD+ <=> D-Glucono-1,5-lactone 6-phosphate + NADH + H+ (R10907, EC 1.1.1.363). Catalysed by glucose-6-phosphate 1-dehydrogenase: zwf.
2) D-Glucono-1,5-lactone 6-phosphate => 6-Phospho-D-gluconate. D-Glucono-1,5-lactone 6-phosphate + H2O <=> 6-Phospho-D-gluconate (R02035, EC 3.1.1.31). Catalysed by 6-phosphogluconolactonase: pgl (NMO_1233).
3) 6-Phospho-D-gluconate => D-Ribulose 5-phosphate. 6-Phospho-D-gluconate + NADP+ <=> D-Ribulose 5-phosphate + CO2 + NADPH + H+ (R01528, EC 1.1.1.44). Catalysed by 6-phosphogluconate dehydrogenase: gnd (NMO_0001). Alternatively: 6-Phospho-D-gluconate + NAD+ <=> D-Ribulose 5-phosphate + CO2 + NADH + H+ (R10221, EC 1.1.1.343). Catalysed by 6-phosphogluconate dehydrogenase: gnd.
4) D-Ribulose 5-phosphate <=> D-Xylulose 5-phosphate (R01529, EC 5.1.3.1). Catalysed by ribulose-phosphate 3-epimerase: rpe (NMO_1057).
5) From the product of step 3: D-Ribulose 5-phosphate <=> D-Ribose 5-phosphate. D-Ribose 5-phosphate <=> D-Ribulose 5-phosphate (R01056, EC 5.3.1.6). Catalysed by ribose 5-phosphate isomerase A: rpiA (NMO_1332).
6) D-Ribose 5-phosphate + D-Xylulose 5-phosphate <=> Sedoheptulose 7-phosphate + D-Glyceraldehyde 3-phosphate. Sedoheptulose 7-phosphate + D-Glyceraldehyde 3-phosphate <=> D-Ribose 5-phosphate + D-Xylulose 5-phosphate (R01641, EC 2.2.1.1). Catalysed by transketolase: tkt (NMO_1289).
7) Sedoheptulose 7-phosphate + D-Glyceraldehyde 3-phosphate <=> D-Erythrose 4-phosphate + D-Fructose 6-phosphate (R08575, EC 2.2.1.2). Catalysed by transaldolase: tal (NMO_1689).
8) D-Erythrose 4-phosphate + D-Xylulose 5-phosphate <=> D-Fructose 6-phosphate + D-Glyceraldehyde 3-phosphate. D-Fructose 6-phosphate + D-Glyceraldehyde 3-phosphate <=> D-Erythrose 4-phosphate + D-Xylulose 5-phosphate (R01067, EC 2.2.1.1). Catalysed by transketolase: tkt.
9) D-Fructose 6-phosphate <=> alpha-D-Glucose 6-phosphate. alpha-D-Glucose 6-phosphate <=> D-Fructose 6-phosphate (R13199, EC 5.3.1.9). Catalysed by glucose-6-phosphate isomerase: pgi1 (NMO_1230), pgi2 (NMO_1707).
10) alpha-D-Glucose 6-phosphate <=> beta-D-Glucose 6-phosphate (R02739, EC 5.3.1.9). Catalysed by glucose-6-phosphate isomerase: pgi1, pgi2.

[Entner-Doudoroff pathway, glucose-6P => glyceraldehyde-3P + pyruvate (module M00008, complete in this genome)]
1) beta-D-Glucose 6-phosphate => D-Glucono-1,5-lactone 6-phosphate. Reaction R02736 (zwf), as in step 1 of module M00004.
2) D-Glucono-1,5-lactone 6-phosphate => 6-Phospho-D-gluconate. Reaction R02035 (pgl), as in step 2 of module M00004.
3) 6-Phospho-D-gluconate => 2-Dehydro-3-deoxy-6-phospho-D-gluconate. 6-Phospho-D-gluconate <=> 2-Dehydro-3-deoxy-6-phospho-D-gluconate + H2O (R02036, EC 4.2.1.12). Catalysed by phosphogluconate dehydratase: edd (NMO_1235).
4) 2-Dehydro-3-deoxy-6-phospho-D-gluconate <=> D-Glyceraldehyde 3-phosphate + Pyruvate (R05605, EC 4.1.2.14). Catalysed by 2-dehydro-3-deoxyphosphogluconate aldolase / (4S)-4-hydroxy-2-oxoglutarate aldolase: eda (NMO_1236).

[Further reactions]
- D-Fructose 1,6-bisphosphate <=> D-Glyceraldehyde 3-phosphate. D-Fructose 1,6-bisphosphate <=> Glycerone phosphate + D-Glyceraldehyde 3-phosphate (R01068, EC 4.1.2.13). Catalysed by fructose-bisphosphate aldolase, class II: fba (NMO_0297).
- D-Ribose 5-phosphate <=> 5-Phospho-alpha-D-ribose 1-diphosphate. ATP + D-Ribose 5-phosphate <=> AMP + 5-Phospho-alpha-D-ribose 1-diphosphate (R01049, EC 2.7.6.1). Catalysed by ribose-phosphate pyrophosphokinase: prsA (NMO_0752).
- D-Fructose 1,6-bisphosphate => D-Fructose 6-phosphate. D-Fructose 1,6-bisphosphate + H2O <=> D-Fructose 6-phosphate + Orthophosphate (R00762, EC 3.1.3.11). Catalysed by fructose-1,6-bisphosphatase I: fbp1 (NMO_0962).
- alpha-D-Glucose 6-phosphate <=> beta-D-Fructose 6-phosphate (R02740, EC 5.3.1.9). Catalysed by glucose-6-phosphate isomerase: pgi1, pgi2.
- D-Gluconic acid => 6-Phospho-D-gluconate. ATP + D-Gluconic acid <=> ADP + 6-Phospho-D-gluconate (R01737, EC 2.7.1.12). Catalysed by gluconokinase: gntK (NMO_0138).
- alpha-D-Ribose 1-phosphate <=> D-Ribose 5-phosphate (R01057, EC 5.4.2.2). Catalysed by phosphomannomutase / phosphoglucomutase: pgm (NMO_0678).

[Modules complete in this genome]
- Pentose phosphate pathway (Pentose phosphate cycle) (M00004)
- PRPP biosynthesis, ribose-5P => PRPP (M00005)
- Pentose phosphate pathway, oxidative phase, glucose-6P => ribulose-5P (M00006)
- Pentose phosphate pathway, non-oxidative phase, fructose-6P => ribose-5P (M00007)
- Entner-Doudoroff pathway, glucose-6P => glyceraldehyde-3P + pyruvate (M00008)
